Ascorbate and aldarate metabolism - Rhizobium etli bv. mimosae IE4771
KEGG pathway rei00053
Organism: Rhizobium etli bv. mimosae IE4771 (Prokaryotes > Bacteria > Alphaproteobacteria > Rhizobium)
Projected from a reference pathway through KEGG orthologs, so not all of it need apply to this organism.
Class: Metabolism > Carbohydrate metabolism

UDP-GlcA/GalA biosynthesis, UDP-Glc => UDP-GlcA => UDP-GalA (module M00999, complete in this genome):
1) UDP-glucose => UDP-glucuronate. UDP-glucose + H2O + 2 NAD+ <=> UDP-glucuronate + 2 NADH + 2 H+ (R00286, EC 1.1.1.22). Catalysed by UDPglucose 6-dehydrogenase: rkpK (IE4771_CH03506).
2) UDP-glucuronate <=> UDP-D-galacturonate (R01385, EC 5.1.3.6). Catalysed by UDP-glucuronate 4-epimerase: lpsL-2 (IE4771_PE00187), lpsL-1 (IE4771_CH03517), IE4771_CH00801.

Further reactions:
* L-Gulonate <=> L-Gulono-1,4-lactone. L-Gulono-1,4-lactone + H2O <=> L-Gulonate (R02933, EC 3.1.1.17). Catalysed by gluconolactonase: IE4771_PE00556, IE4771_PE00592, IE4771_CH04032.
* L-Ribulose 5-phosphate <=> D-Xylulose 5-phosphate (R05850, EC 5.1.3.4). Catalysed by L-ribulose-5-phosphate 4-epimerase: ulaF (IE4771_PA00118).
* L-Galactose => L-Galactono-1,4-lactone. L-Galactose + NAD+ <=> L-Galactono-1,4-lactone + NADH + H+ (R07675, EC 1.1.1.122). Catalysed by D-threo-aldose 1-dehydrogenase: IE4771_PD00427, IE4771_PA00098, IE4771_PA00102, IE4771_CH00538.
* D-Glucuronolactone <=> D-Glucarate. D-Glucuronolactone + NAD+ + 2 H2O <=> D-Glucarate + NADH + H+ (R02957, EC 1.2.1.3). Catalysed by aldehyde dehydrogenase (NAD+): IE4771_PD00350, IE4771_PD00611.
* 5-Dehydro-4-deoxy-D-glucarate <=> 2,5-Dioxopentanoate. 5-Dehydro-4-deoxy-D-glucarate <=> 2,5-Dioxopentanoate + H2O + CO2 (R02279, EC 4.2.1.41). Catalysed by 5-dehydro-4-deoxyglucarate dehydratase: IE4771_CH02155.
* 2,5-Dioxopentanoate <=> 2-Oxoglutarate. 2,5-Dioxopentanoate + NADP+ + H2O <=> 2-Oxoglutarate + NADPH + H+ (R00264, EC 1.2.1.3). Catalysed by aldehyde dehydrogenase (NAD+): IE4771_PD00350, IE4771_PD00611.
* D-Galacturonate => D-Galactaro-1,5-lactone. D-Galacturonate + NAD+ <=> D-Galactaro-1,5-lactone + NADH + H+ (R10841, EC 1.1.1.203). Catalysed by uronate dehydrogenase: IE4771_PD00240.
* L-Arabinonate <=> 2-Dehydro-3-deoxy-L-arabinonate. L-Arabinonate <=> 2-Dehydro-3-deoxy-L-arabinonate + H2O (R02522, EC 4.2.1.25). Catalysed by L-arabonate dehydrase: ilvD-2 (IE4771_CH03426).
* 3-Dehydro-L-gulonate => 3-Dehydro-L-gulonate 6-phosphate. 3-Dehydro-L-gulonate + ATP <=> 3-Dehydro-L-gulonate 6-phosphate + ADP (R07127, EC 2.7.1.53). Catalysed by L-xylulokinase: IE4771_PE00423.

Modules complete in this genome:
* UDP-GlcA/GalA biosynthesis, UDP-Glc => UDP-GlcA => UDP-GalA (M00999)
